One subsystem of Pichia pastoris genome-scale metabolic model (pkocabas80/iPichia2), a genome-scale metabolic model of Komagataella pastoris: 34 reactions and 25 genes.

1. carbamoyl-phosphate synthase (glutamine-hydrolysing), nuclear, EC 6.3.5.5
   2 ATP + H2O + bicarbonate + l-glutamine -> 2 ADP + 2 h+ + phosphate + l-glutamate + carbamoyl phosphate  (nucleus)

2. N4-Acetylaminobutanal:NAD+ oxidoreductase, EC 1.2.1.3
   H2O + nad+ + n4-acetylaminobutanal -> 2 h+ + NADH + 4-acetamidobutanoate  (cytosol)

3. amidase, EC 3.5.1.4
   H2O + 4-guanidinobutanamide -> ammonium + 4-guanidinobutanoate  (cytosol)
   Genes: PAS_chr3_0283

4. L-erythro-4-Hydroxyglutamate:2-oxoglutarate aminotransferase, peroxisomal, EC 2.6.1.1
   2-oxoglutarate + l-erythro-4-hydroxyglutamate -> l-glutamate + 4-hydroxy-2-oxoglutarate  (peroxisome)
   Genes: PAS_chr4_0974

5. L-hydroxyproline reductase (NADP), EC 1.5.1.2
   2 h+ + NADPH + l-1-pyrroline-3-hydroxy-5-carboxylate -> NADP+ + trans-4-hydroxy-l-proline  (cytosol)
   Genes: PAS_chr4_0398

6. L-hydroxyproline dehydrogenase (NAD), mitochondrial, EC 1.5.1.12
   nad+ + trans-4-hydroxy-l-proline -> 2 h+ + NADH + l-1-pyrroline-3-hydroxy-5-carboxylate  (mitochondria)

7. L-1-Pyrroline-3-hydroxy-5-carboxylate spontaneous conversion to L-4-Hydroxyglutamate semialdehyde
   H2O + h+ + l-1-pyrroline-3-hydroxy-5-carboxylate <-> l-4-hydroxyglutamate semialdehyde  (mitochondria)

8. L-4-hydroxyglutamate semialdehyde dehydrogenase, mitochondrial, EC 1.5.1.12
   H2O + nad+ + l-4-hydroxyglutamate semialdehyde <-> 2 h+ + NADH + l-erythro-4-hydroxyglutamate  (mitochondria)
   Genes: PAS_chr2-2_0496

9. L-erythro-4-Hydroxyglutamate:2-oxoglutarate aminotransferase, mitochondrial, EC 2.6.1.1
   2-oxoglutarate + l-erythro-4-hydroxyglutamate -> l-glutamate + 4-hydroxy-2-oxoglutarate  (mitochondria)
   Genes: PAS_chr1-1_0200 or PAS_chr4_0645

10. N-acteylglutamate synthase, mitochondrial, EC 2.3.1.1
   acetyl-coa + l-glutamate -> h+ + CoA + n-acetyl-l-glutamate  (mitochondria)
   Genes: PAS_chr1-4_0215 or PAS_chr3_0176

11. acetylglutamate kinase, mitochondrial, EC 2.7.2.8
   ATP + n-acetyl-l-glutamate -> ADP + n-acetyl-l-glutamyl 5-phosphate  (mitochondria)
   Genes: PAS_chr2-1_0168

12. N-acetyl-g-glutamyl-phosphate reductase, irreversible, mitochondrial, EC 1.2.1.38
   h+ + NADPH + n-acetyl-l-glutamyl 5-phosphate -> phosphate + NADP+ + n-acetyl-l-glutamate 5-semialdehyde  (mitochondria)
   Genes: PAS_chr2-1_0168

13. acteylornithine transaminase, irreversible, mitochondrial, EC 2.6.1.11
   l-glutamate + n-acetyl-l-glutamate 5-semialdehyde -> 2-oxoglutarate + n-acetylornithine  (mitochondria)

14. ornithine transacetylase, irreversible, mitochondrial, EC 2.3.1.35
   l-glutamate + n-acetylornithine -> n-acetyl-l-glutamate + ornithine  (mitochondria)
   Genes: PAS_chr3_0176

15. L-1-pyrroline-3-hydroxy-5-carboxylate dehydrogenase, EC 1.2.1.88
   2 H2O + nad+ + l-1-pyrroline-3-hydroxy-5-carboxylate -> h+ + NADH + l-erythro-4-hydroxyglutamate  (mitochondria)
   Genes: PAS_chr2-2_0496

16. L-hydroxyproline dehydrogenase (NADP), mitochondrial, EC 1.5.1.12
   NADP+ + trans-4-hydroxy-l-proline -> 2 h+ + NADPH + l-1-pyrroline-3-hydroxy-5-carboxylate  (mitochondria)

17. carbamoyl-phosphate synthase (glutamine-hydrolysing), EC 6.3.5.5
   H2O + l-glutamine + 2 ATP + bicarbonate -> 2 h+ + phosphate + l-glutamate + 2 ADP + carbamoyl phosphate  (cytosol)
   Genes: (PAS_chr4_0138 and PAS_chr3_0799) or PAS_chr2-2_0142

18. ornithine carbamoyltransferase, irreversible, EC 2.1.3.3
   ornithine + carbamoyl phosphate -> h+ + phosphate + l-citrulline  (cytosol)

19. argininosuccinate synthase, reversible, EC 6.3.4.5
   ATP + l-aspartate + l-citrulline <-> diphosphate + h+ + AMP + n(omega)-(l-arginino)succinate  (cytosol)
   Genes: PAS_chr3_0216

20. argininosuccinate lyase, EC 4.3.2.1
   n(omega)-(l-arginino)succinate <-> l-arginine + fumarate  (cytosol)
   Genes: PAS_chr1-1_0389

21. arginase, EC 3.5.3.1
   H2O + l-arginine -> Urea + ornithine  (cytosol)
   Genes: PAS_chr2-2_0288 or PAS_chr4_0684

22. Ornithine Decarboxylase, EC 4.1.1.17
   h+ + ornithine -> CO2 + putrescine  (cytosol)
   Genes: PAS_chr3_0417

23. spermidine synthase, EC 2.5.1.16
   s-adenosylmethioninamine + putrescine -> h+ + 5-methylthioadenosine + spermidine  (cytosol)
   Genes: PAS_chr2-1_0885 or PAS_chr4_0648 or PAS_chr2-1_0760

24. deoxyhypusine synthase, cytosolic/mitochondrial, EC 1.5.99.6
   H2O [cytosol] + ubiquinone-6 [mitochondria] + spermidine [cytosol] -> ubiquinol-6 [mitochondria] + 4-aminobutanal [cytosol] + 1,3-diaminopropane [cytosol]
   Genes: PAS_chr1-3_0211

25. spermine synthase, EC 2.5.1.22
   s-adenosylmethioninamine + spermidine -> h+ + 5-methylthioadenosine + spermine  (cytosol)
   Genes: PAS_chr2-1_0885 or PAS_chr4_0648

26. ornithine transaminase, EC 2.6.1.13
   2-oxoglutarate + ornithine -> l-glutamate + l-glutamate 5-semialdehyde  (cytosol)
   Genes: PAS_chr3_0410

27. L-glutamate 5-semialdehyde dehydratase, reversible
   l-glutamate 5-semialdehyde <-> H2O + h+ + 1-pyrroline-5-carboxylate  (cytosol)

28. pyrroline-5-carboxylate reductase, EC 1.5.1.2
   2 h+ + NADPH + 1-pyrroline-5-carboxylate -> NADP+ + l-proline  (cytosol)
   Genes: PAS_chr4_0398

29. glutamate 5-kinase, EC 2.7.2.11
   l-glutamate + ATP -> ADP + l-glutamate 5-phosphate  (cytosol)
   Genes: PAS_chr3_0294

30. glutamate-5-semialdehyde dehydrogenase, EC 1.2.1.41
   h+ + NADH + l-glutamate 5-phosphate -> phosphate + nad+ + l-glutamate 5-semialdehyde  (cytosol)
   Genes: PAS_chr4_0665

31. glutamate-5-semialdehyde dehydrogenase, EC 1.2.1.41
   h+ + NADPH + l-glutamate 5-phosphate -> phosphate + NADP+ + l-glutamate 5-semialdehyde  (cytosol)
   Genes: PAS_chr4_0665

32. L-erythro-4-Hydroxyglutamate:2-oxoglutarate aminotransferase, EC 2.6.1.1
   2-oxoglutarate + l-erythro-4-hydroxyglutamate -> l-glutamate + 4-hydroxy-2-oxoglutarate  (cytosol)
   Genes: PAS_chr4_0974

33. L-hydroxyproline reductase (NAD), EC 1.5.1.2
   2 h+ + NADH + l-1-pyrroline-3-hydroxy-5-carboxylate -> nad+ + trans-4-hydroxy-l-proline  (cytosol)

34. proline oxidase (NAD), mitochondrial, EC 1.5.1.2
   nad+ + l-proline -> 2 h+ + NADH + 1-pyrroline-5-carboxylate  (mitochondria)
   Genes: PAS_chr1-3_0269 or PAS_chr4_0398

Subsystem: Arginine and Proline Metabolism